One subsystem of Gut microbiome atlas model msp_0538, a genome-scale metabolic model of Phascolarctobacterium succinatutens (metagenomic species pangenome msp_0538): 8 reactions.
The model file names no subsystems; reactions are grouped by the subsystem or pathway that their identifiers have in BiGG, VMH, KEGG or MetaCyc, so a group may be only a fragment of its pathway.

1. Formamide amidohydrolase, EC 3.5.1.49
   H2O + Formamide => NH3 + Formate  (cytosol)

2. gamma-Amino-gamma-cyanobutanoate aminohydrolase, EC 3.5.5.1
   NH3 + L-Glutamate => 2 H2O + H+ + 4-Amino-4-cyanobutanoic acid  (cytosol)

3. amygdalin beta-glucosidase, EC 3.2.1.117
   H2O + (R)-Amygdalin => D-Glucose + (R)-Prunasin  (cytosol)

4. (R)-Prunasin beta-D-glucohydrolase, EC 3.2.1.118
   H2O + (R)-Prunasin => D-Glucose + Mandelonitrile  (cytosol)

5. alpha-Aminopropiononitrile aminohydrolase, EC 3.5.5.1
   NH3 + Alanine => 2 H2O + H+ + alpha-Aminopropiononitrile  (cytosol)

6. (5-Glutamyl)-peptide:amino-acid 5-glutamyltransferase, EC 2.3.2.2
   L-Glutamate + L-3-Cyanoalanine <=> H2O + gamma-Glutamyl-beta-cyanoalanine  (cytosol)

7. nitrilase, EC 3.5.5.1
   NH3 + L-Alanine => 2 H2O + H+ + alpha-Aminopropiononitrile  (cytosol)

8. gamma-Glutamyl-beta-aminopropiononitrile amidohydrolase, EC 2.3.2.2
   L-Glutamate + 3-Aminopropiononitrile <=> H2O + gamma-Glutamyl-3-aminopropiononitrile  (cytosol)

Subsystem: Cyanoamino acid metabolism